Urea cycle in Limosilactobacillus frumenti
Subsystem of Limosilactobacillus_frumenti_MAG_01_testmultiplegenomes (TheMEMOLab/SalmonMicrobialGenomeAtlas_SMGA), a genome-scale metabolic model of Limosilactobacillus frumenti. It holds 3 reactions and 3 genes.

reaction | equation | compartment | EC | gene rule | PMID
ACGS: N-acetylglutamate synthase | Acetyl-CoA + L-glutamate -> N-acetyl-L-glutamate(2-) + CoA + H+ | cytosol | 2.3.1.1 | Limosilactobacillus_frumenti_MAG_01__testmultiplegenomes.RAST.CDS.1507 or Limosilactobacillus_frumenti_MAG_01__testmultiplegenomes.RAST.CDS.1319 | -
G5SADs: L-Glutamate 5-Semialdehyde Dehydratase (Spontaneous) | L-Glutamate 5-semialdehyde -> 1-Pyrroline-5-carboxylate + H2O + H+ | cytosol | - | - | -
OCBT: ornithine carbamoyltransferase | Carbamoyl phosphate + Ornithine <-> L-citrulline + H+ + phosphate | cytosol | 2.1.3.3 | Limosilactobacillus_frumenti_MAG_01__testmultiplegenomes.RAST.CDS.1214 | -

Genes: Limosilactobacillus_frumenti_MAG_01__testmultiplegenomes.RAST.CDS.1507, Limosilactobacillus_frumenti_MAG_01__testmultiplegenomes.RAST.CDS.1319, Limosilactobacillus_frumenti_MAG_01__testmultiplegenomes.RAST.CDS.1214